One subsystem of ZS_bin_21_pep (JianfengLiu1/Biohydrogen_GEMs_iMeta), a genome-scale metabolic model of an organism or community that the file does not name: 13 reactions and 4 genes.
The model file names no subsystems; reactions are grouped by the subsystem or pathway that their identifiers have in BiGG, VMH, KEGG or MetaCyc, so a group may be only a fragment of its pathway.

- Calcium [cytosol] + Sodium [periplasm] <-> Calcium [periplasm] + Sodium [cytosol]. Calcium / sodium antiporter (1:1), no gene assigned. Rhea 29255, 29256; MetaNetX MNXR96460.
- 2 Citrate + Iron (Fe3+) -> Fe(III)dicitrate in the extracellular space. Dicitrate Fe(III) binding (spontaneous), spontaneous (no gene).
- Hydrogen sulfide + 2 O2 -> 2 H+ + Sulfate in the cytosol. Hydrogen sulfide oxidation, spontaneous (no gene). MetaNetX MNXR100493.
- ATP [cytosol] + H2O [cytosol] + Magnesium [periplasm] -> ADP [cytosol] + H+ [cytosol] + Magnesium [cytosol] + Phosphate [cytosol]. Magnesium (Mg+2) ABC transporter (ubtake, periplasm) (EC 3.6.3.2), encoded by ZS_bin_21_GM000774. Rhea 10260, 10261; MetaNetX MNXR101505.
- Ammonium [periplasm] <-> Ammonium [cytosol]. Ammonia reversible transport (periplasm), spontaneous (no gene). Rhea 28747, 28748; MetaNetX MNXR101950.
- O2 [periplasm] <-> O2 [cytosol]. O2 transport via diffusion (periplasm), spontaneous (no gene). MetaNetX MNXR102090.
- ATP [cytosol] + H2O [cytosol] + Phosphate [periplasm] -> ADP [cytosol] + H+ [cytosol] + 2 Phosphate [cytosol]. Phosphate transport via ABC system (uptake, periplasm) (EC 3.6.3.27), encoded by ZS_bin_21_GM000856. Rhea 24440, 24441; MetaNetX MNXR102870.
- Cadmium [cytosol] + H+ [periplasm] -> Cadmium [periplasm] + H+ [cytosol]. Cadmium (Cd+2) transport out via proton antiport (periplasm), encoded by ZS_bin_21_GM000554. Rhea 28739, 28740; MetaNetX MNXR96497.
- Cadmium [periplasm] -> Cadmium [cytosol]. Cadmium (+2) transport in via permease (no H+), no gene assigned. Rhea 28707, 28708; MetaNetX MNXR96499.
- Co2+ [cytosol] + H+ [periplasm] -> Co2+ [periplasm] + H+ [cytosol]. Cobalt (Co+2) transport out via proton antiport (periplasm), encoded by ZS_bin_21_GM000554. MetaNetX MNXR96820.
- ATP [cytosol] + Co2+ [periplasm] + H2O [cytosol] -> ADP [cytosol] + Co2+ [cytosol] + H+ [cytosol] + Phosphate [cytosol]. Cobalt II transport via ABC system periplasm I, encoded by ZS_bin_21_GM000220. Rhea 32779, 32780; MetaNetX MNXR96862.
- H+ [periplasm] + Nickel [cytosol] -> H+ [cytosol] + Nickel [periplasm]. Nickle (Ni+2) transport out via proton antiport (periplasm), encoded by ZS_bin_21_GM000554. MetaNetX MNXR101956.
- ATP [cytosol] + H2O [cytosol] + Nickel [periplasm] -> ADP [cytosol] + H+ [cytosol] + Nickel [cytosol] + Phosphate [cytosol]. Nickel transport via ABC system (uptake, periplasm) (EC 3.6.3.24), encoded by ZS_bin_21_GM000220. Rhea 15557, 15558; MetaNetX MNXR101959.

Subsystem: Inorganic Ion Transport and Metabolism